iCN718 strain model 470.3349: Tyrosine metabolism
Organism: Acinetobacter baumannii strain 470.3349
17 reactions and 37 genes.

reaction | equation | compartment | EC | gene rule | PMID
CMHMI: 5 carboxymethyl 2 hydroxymuconate delta isomerase | 5-Carboxymethyl-2-hydroxymuconate => 5-Carboxy-2-oxohept-3-enedioate | cytosol | 5.3.3.10 | ABAYE1465 | -
MACACI: Maleylacetoacetate isomerase | 4 Maleylacetoacetate C8H6O6 => 4 Fumarylacetoacetate C8H6O6 | cytosol | 5.2.1.2 | ABAYE0067 | -
FUMAC: Fumarylacetoacetase | 4 Fumarylacetoacetate C8H6O6 + H2O <=> Acetoacetate + Fumarate + H+ | cytosol | 3.7.1.2 | ABAYE0068 | -
34DHOXPEGOX: 3,4-Dihydroxyphenylethyleneglycol NAD+ oxidoreductase | 3,4-Dihydroxymandelaldehyde + H+ + NADH <=> 3,4-Dihydroxyphenylethyleneglycol + NAD+ | cytosol | 1.1.1.1 | ABAYE0763 or ABAYE1463 or ABAYE1522 or p2ABAYE0004 or p3ABAYE0020 or p3ABAYE0024 | -
TYRTA: Tyrosine transaminase | 2-Oxoglutarate + L-Tyrosine <=> 3-(4-Hydroxyphenyl)pyruvate + L-Glutamate | cytosol | 2.6.1.1, 2.6.1.5, 2.6.1.57 | ABAYE3130 or ABAYE3795 or ABAYE0951 | -
34HPPOR: 4 Hydroxyphenylpyruvateoxygen oxidoreductase | 3-(4-Hydroxyphenyl)pyruvate + O2 => CO2 + Homogentisate | cytosol | 1.13.11.27 | ABAYE0064 | -
HGENT | Homogentisate + NADPH + O2 <=> CO2 + Genald + NADP+ | cytosol | - | - | -
FBFM2 | NADH + O2 + Tyramine <=> Dopamine + NAD+ | cytosol | - | ABAYE0129 or ABAYE0435 or ABAYE2606 or ABAYE2614 | -
CAOPT3 | Dopamine + O2 <=> 3,4-Dihydroxyphenylacetaldehyde + Hydrogen peroxide + Ammonium | cytosol | - | tynA | -
DPCHR | 2-L-Carboxy-2,3-dihydroindole-5,6-quinone + H+ <=> CO2 + Dopamine | cytosol | - | ABAYE1027 | -
DHI56 | CO2 + Dopamine <=> Dhi562 | cytosol | - | - | -
FBFM3 | 4-Hydroxyphenylacetaldehyde + NADPH + O2 <=> S)-4-Hydroxymandelonitrile + NADP+ | cytosol | - | ABAYE0129 or ABAYE0435 or ABAYE2606 or ABAYE2614 | -
FLAVO2 | H2O + H+ + 3-hydroxyphenylacetate + NADH + O2 <=> 3-4-Dihydroxyphenylacetate + NAD+ | cytosol | - | ABAYE3078 | -
HPA3MO: 4 hydroxyphenylacetate 3 monooxygenase nadh | 4-Hydroxyphenylacetate + H+ + NADH + O2 <=> 3-4-Dihydroxyphenylacetate + H2O + NAD+ | cytosol | 1.14.14.9 | ABAYE3078 | -
CAOPT2 | O2 + Tyramine <=> 4-Hydroxyphenylacetate + Hydrogen peroxide + Ammonium | cytosol | - | tynA | -
OMP | N-methyltyraminium + S-Adenosyl-L-methionine <=> Hordenine + S-Adenosyl-L-homocysteine | cytosol | - | ABAYE0624 or ABAYE2481 or ABAYE2566 or ABAYE2771 or ABAYE2871 | -
BKCT | Glycine + 4 Hydroxyphenylacetyl CoA C29H42N7O18P3S <=> CoA + 4-Hydroxyphenylacetylglycine | cytosol | - | ABAYE0497 or ABAYE0625 or ABAYE1513 or ABAYE1675 or ABAYE1715 or ABAYE2153 or ABAYE2367 or ABAYE2457 or ABAYE2483 or ABAYE3572 or ABAYE3588 or ABAYE3697 | -

Genes: ABAYE1465, ABAYE0067, ABAYE0763, ABAYE1463, ABAYE1522, p2ABAYE0004, p3ABAYE0020, p3ABAYE0024, ABAYE3078, ABAYE3130, ABAYE3795, ABAYE0951, ABAYE0068, ABAYE0064, ABAYE0129, ABAYE0435, ABAYE2606, ABAYE2614, tynA, ABAYE0624, ABAYE2481, ABAYE2566, ABAYE2771, ABAYE2871, ABAYE0497, ABAYE0625, ABAYE1513, ABAYE1675, ABAYE1715, ABAYE2153, ABAYE2367, ABAYE2457, ABAYE2483, ABAYE3572, ABAYE3588, ABAYE3697, ABAYE1027